. (ModelSEED/MicrobiomeNotebooks): Starch and sucrose metabolism
Organism: Subdoligranulum variabile DSM 15176
12 reactions and 25 genes.
The model file names no subsystems; reactions are grouped by the subsystem or pathway that their identifiers have in BiGG, VMH, KEGG or MetaCyc, so a group may be only a fragment of its pathway.

1. Maltodextrin glucosidase (maltotriose), EC 2.4.1.8, 3.2.1.20
   H2O + Amylotriose <=> D-Glucose + Maltose  (cytosol)
   Genes: LNLACP_13505

2. Amylomaltase (maltotetraose), EC 2.4.1.25, 2.4.1.8, 3.2.1.20
   Maltose + Maltotetraose <=> D-Glucose + Maltopentaose  (cytosol)
   Genes: LNLACP_04485 or LNLACP_05530

3. alpha,alpha-Trehalose:orthophosphate beta-D-glucosyltransferase, EC 2.4.1.64
   Phosphate + TRHL <=> D-Glucose + beta-D-Glucose 1-phosphate  (cytosol)
   Genes: LNLACP_05505

4. Maltose:phosphate 1-beta-D-glucosyltransferase, EC 2.4.1.8
   Phosphate + Maltose <=> D-Glucose + beta-D-Glucose 1-phosphate  (cytosol)
   Genes: LNLACP_05505

5. Amylomaltase (maltopentaose), EC 2.4.1.25, 2.4.1.8, 3.2.1.20
   Maltose + Maltopentaose <=> D-Glucose + Maltohexaose  (cytosol)
   Genes: LNLACP_04485 or LNLACP_05530

6. Amylomaltase (maltotriose), EC 2.4.1.25, 2.4.1.8, 3.2.1.20
   Maltose + Amylotriose <=> D-Glucose + Maltotetraose  (cytosol)
   Genes: LNLACP_04485 or LNLACP_05530

7. cellobiose:phosphate alpha-D-glucosyltransferase, EC 2.4.1.20
   Phosphate + CELB <=> D-Glucose + Glucose-1-phosphate  (cytosol)
   Genes: LNLACP_06770 or LNLACP_06850

8. ATP:alpha-D-glucose-1-phosphate adenylyltransferase, EC 2.7.7.27
   ATP + Glucose-1-phosphate => PPi + ADPglucose  (cytosol)
   Genes: LNLACP_12760 and LNLACP_12755

9. maltose glucohydrolase, EC 3.2.1.20
   H2O + Maltose => 2 D-Glucose  (cytosol)
   Genes: LNLACP_09900 or LNLACP_13505

10. Maltose alpha-D-glucosylmutase, EC 5.4.99.16
   Maltose <=> TRHL  (cytosol)
   Genes: LNLACP_11920

11. Maltose-6'-phosphate 6-phosphoglucohydrolase, EC 3.2.1.122
   H2O + maltose-6-phosphate => D-Glucose + D-glucose-6-phosphate  (cytosol)
   Genes: LNLACP_09015

12. cellobiose glucohydrolase, EC 3.2.1.21, 3.2.1.74
   H2O + CELB => 2 D-Glucose  (cytosol)
   Genes: LNLACP_00120 or LNLACP_05665 or LNLACP_06520 or LNLACP_06525 or LNLACP_06530 or LNLACP_06880 or LNLACP_06940 or LNLACP_07720 or LNLACP_08945 or LNLACP_09090 or LNLACP_09095 or LNLACP_09285 or LNLACP_10020 or LNLACP_10290

Genes: LNLACP_09900, LNLACP_13505, LNLACP_04485, LNLACP_05530, LNLACP_11920, LNLACP_12760, LNLACP_12755, LNLACP_05505, LNLACP_09015, LNLACP_00120, LNLACP_05665, LNLACP_06520, LNLACP_06525, LNLACP_06530, LNLACP_06880, LNLACP_06940, LNLACP_07720, LNLACP_08945, LNLACP_09090, LNLACP_09095, LNLACP_09285, LNLACP_10020, LNLACP_10290, LNLACP_06770, LNLACP_06850